Lysine metabolism in an organism or community that the file does not name
Subsystem of lane122s000607_bin.2.p (franciscozorrilla/soil_auxo), a genome-scale metabolic model of an organism or community that the file does not name. It holds 6 reactions and 3 genes.
The model file names no subsystems; reactions are grouped by the subsystem or pathway that their identifiers have in BiGG, VMH, KEGG or MetaCyc, so a group may be only a fragment of its pathway.

reaction | equation | compartment | EC | gene rule | PMID
Cadaverine aminotranferase | 1,5-Diaminopentane + 2-Oxoglutarate -> L-Glutamate + H2O + H+ + Piperideine | cytosol | - | - | -
5-aminopentanoate:2-oxoglutarate aminotransferase | 5-Aminopentanoate + 2-Oxoglutarate <-> L-Glutamate + 5-Oxopentanoate | cytosol | 2.6.1.48 | - | -
Glutarate-semialdehyde:NAD+ oxidoreductase | H2O + NAD+ + 5-Oxopentanoate <-> Glutarate + 2 H+ + NADH | cytosol | 1.2.1.20 | NODE_64_length_3724_cov_2_100082_2 | -
Glutaryl-CoA synthetase | ATP + CoA + Glutarate -> ADP + Glutaryl-CoA mitochondria + Phosphate | cytosol | 6.2.1.6 | - | -
Glutaryl-CoA dehydrogenase (citosol) | FAD + Glutaryl-CoA mitochondria + H+ -> Crotonoyl-CoA + CO2 + FADH2 | cytosol | 1.3.8.6, 1.3.99.7 | NODE_428_length_1777_cov_1_642353_1 | -
Piperideine dehydrogenase | 2 H2O + NAD+ + Piperideine -> 5-Aminopentanoate + H+ + NADH | cytosol | 1.5.1 | NODE_31_length_4535_cov_1_566397_2 | -